blankName (saracardoso/Metabolic_Models): Tyrosine metabolism
Organism: Homo sapiens
53 reactions and 40 genes.

reaction | equation | compartment | EC | gene rule | PMID
MAR04681 | H+ + phenylalanine => CO2 + phenethylamine | cytosol | 4.1.1.28 | DDC | - Closed in the default model.
MAR04682 | H2O + O2 + phenethylamine => H+ + H2O2 + NH3 + phenylacetaldehyde | cytosol | 1.4.3.4, 1.4.3.21 | AOC1 or MAOB or AOC3 or AOC2 or MAOA | - Closed in the default model.
MAR04683 | H2O + NAD+ + phenylacetaldehyde => 2 H+ + NADH + phenylacetate | cytosol | 1.2.1.5, 1.2.1.39 | ALDH3B1 or ALDH3A1 or ALDH3B2 or ALDH1A3 | 15230339 Closed in the default model.
MAR04686 | 2 H+ + NADPH + phenylacetate => H2O + NADP+ + phenylacetaldehyde | cytosol | 1.2.1.5 | ALDH3B1 or ALDH3A1 or ALDH3B2 or ALDH1A3 | 17379813, 18621017 Closed in the default model.
Formation of Tyraminium | H+ + NADPH + O2 + phenethylamine => H2O + NADP+ + tyramine | cytosol | - | - | 23683503 Closed in the default model.
MAR08535 | PAPS + tyramine => H+ + PAP + tyramine-O-sulfate | cytosol | 2.8.2.1 | SULT1A1 or SULT1A2 or SULT1A4 or SULT1A3 | - Closed in the default model.
Formation of Dopamine | H+ + NADPH + O2 + tyramine => dopamine + H2O + NADP+ | cytosol | - | - | 23683503 Closed in the default model.
MAR07689 | dopamine + PAPS => dopamine-3-O-sulfate + H+ + PAP | cytosol | 2.8.2.1 | SULT1A1 or SULT1A2 or SULT1A4 or SULT1A3 | -
Dopamine 4-O-Sulfotransferase | dopamine + PAPS => H+ + PAP + Dopamine 4-O-Sulphate | cytosol | 2.8.2.1 | SULT1A1 or SULT1A3 | 23683503
Dopamine 4-O-Glucuronidation | dopamine + UDP-glucuronate => H+ + UDP + Dopamine-4-O-Glucuronide | cytosol | 2.4.1.17 | (CHPF and CHSY1) or CSGALNACT1 or CSGALNACT2 or CHSY3 | 19116261
Dopamine 3-O-Glucuronidation | dopamine + UDP-glucuronate => H+ + UDP + Dopamine-3-O-Glucuronide | cytosol | 2.4.1.17 | (CHPF and CHSY1) or CSGALNACT1 or CSGALNACT2 or CHSY3 | 23683503
Tyrosinase: Dopamine Oxidation | 2 dopamine + O2 => 2 dopamine-O-quinone + 2 H2O | cytosol | 1.14.18.1 | TYR | 10563835
Dopamine-O-Quinone Cysteine Addition | cysteine + dopamine-O-quinone => 5-S-Cysteinyldopamine | cytosol | - | - | 9952424 Closed in the default model.
MAR04702 | homogentisate + NADPH + O2 => CO2 + gentisate aldehyde + H2O + NADP+ | cytosol | 4.1.1.- | - | -
MAR04703 | gentisate aldehyde + H2O + NAD+ => 2,5-dihydroxybenzoate + 2 H+ + NADH | cytosol | 1.2.1.29 | AOX1 | 11569919, 16143537
MAR04704 | gentisate aldehyde + H2O + O2 => 2,5-dihydroxybenzoate + H+ + H2O2 | cytosol | 1.2.3.1 | AOX1 | 11569919, 16143537 Closed in the default model.
MAR07701 | H+ + NADPH + O2 => H2O2 + NADP+ | cytosol | 1.11.1.-, 1.6.3.1 | DUOX1 or DUOX2 | - Closed in the default model.
MAR08094 | noradrenaline + PAPS => H+ + norepinephrine sulfate + PAP | cytosol | - | SULT1A3 | -
MAR08529 | H2O + methylamine + O2 => formaldehyde + H+ + H2O2 + NH3 | cytosol | 1.4.3.6, 1.4.3.21, 1.4.3.22 | AOC1 or AOC3 or AOC2 | - Closed in the default model.
MAR03935 | formaldehyde + GSH => hydroxymethylglutathione | cytosol | 4.4.1.22 | HMGCL | - Closed in the default model.
MAR08530 | formaldehyde + GSH + NAD+ <=> formylglutathione + H+ + NADH | cytosol | 1.1.1.1 | ADHFE1 or ADH6 or ADH1A or ADH7 or ADH1B or ADH5 or ADH4 or ADH1C | -
MAR08534 | PAPS + triiodothyronine => 3,5,3-triiodothyronine-4-sulfate + H+ + PAP | cytosol | 2.8.2.1 | SULT1A1 or SULT1A2 or SULT1A4 or SULT1A3 | - Closed in the default model.
MAR08537 | O2 + tetrahydrobiopterin + tyrosine => 4alpha-hydroxytetrahydrobiopterin + L-dopa | cytosol | 1.14.16.2 | TH | - Closed in the default model.
MAR08542 | 2 L-dopa + O2 => 2 H2O + 2 L-dopaquinone | cytosol | 1.14.18.1 | TYR | -
MAR08541 | O2 + 2 tyrosine => 2 L-dopa | cytosol | 1.14.18.1 | TYR | - Closed in the default model.
Methylamine Oxidase | H2O + methylamine + O2 => formaldehyde + H2O2 + NH4+ | cytosol | 1.4.3.6 | AOC1 or AOC3 or AOC2 | 11136547, 14715500, 9131641 Closed in the default model.
Acetylation of Tyrosine | acetyl-CoA + tyrosine => CoA + H+ + N-Acetyl-Tyrosine | mitochondria | 2.3.1.1 | - | 7705801, 2507878, 11005799 Closed in the default model.
Alternative Route for Formation of Succinylacetone, from Fumarylacetoacetate | fumarylacetoacetate + H+ + NADH => NAD+ + Succinyl-Acetoacetate | cytosol | - | - | 270706, 8790725, 12052898, 16448836, 7246125, 8776026 Closed in the default model.
Alternative Route for Formation of Succinylacetone, from Succinyl-Acetoacetate | H+ + Succinyl-Acetoacetate => CO2 + Succinylacetone | cytosol | - | - | 270706, 8790725, 12052898, 16448836, 7246125, 8776026
Alternative Route for Formation of Succinylacetone, from Maleylacetoacetate | 4-maleylacetoacetate + H+ + NADH => NAD+ + Succinyl-Acetoacetate | cytosol | - | - | 270706, 8790725, 12052898, 16448836, 7246125, 8776026
Formation of Vanilpyruvic Acid from Vanilalanine | 3-O-methyldopa + AKG => glutamate + Vanilpyruvic Acid | cytosol | 2.6.1.2 | GPT2 or GPT | - Closed in the default model.
Formation of Vanil-Lactate | H+ + NADH + Vanilpyruvic Acid => NAD+ + Vanil-Lactate | cytosol | - | - | - Closed in the default model.
Acetylation of 3-Methoxy-Tyrosine | acetyl-CoA + 3-O-methyldopa => CoA + H+ + N-Acetylvanilalanine | mitochondria | - | - | - Closed in the default model.
3, 4-Dihydroxyphenylethanol:NADP+ Reductase | 3,4-dihydroxyphenylacetaldehyde + H+ + NADPH => NADP+ + 3,4-Dihydroxyphenylethanol | cytosol | 1.1.1.2 | AKR1A1 | 10797558
Gamma-Glutamyltransferase | H2O + 5-S-glutathionyl-L-dopa => glutamate + 5-S-Cysteinylglycine Dopa | extracellular | 2.3.2.2 | GGT5 | 9195564 Closed in the default model.
Cysteinylglycine Dipeptidase | H2O + 5-S-Cysteinylglycine Dopa => glycine + 5-S-cysteinyldopa | extracellular | - | - | 9195564 Closed in the default model.
MAR04685 | H2O + NAD+ + phenylacetaldehyde => 2 H+ + NADH + phenylacetate | mitochondria | 1.2.1.5, 1.2.1.39 | ALDH3B1 or ALDH3A1 or ALDH3B2 or ALDH1A3 | 15230339 Closed in the default model.
MAR04687 | 2 H+ + NADPH + phenylacetate => H2O + NADP+ + phenylacetaldehyde | mitochondria | 1.2.1.5 | ALDH3B1 or ALDH3A1 or ALDH3B2 or ALDH1A3 | 17379813, 18621017 Closed in the default model.
MAR06988 | 2 H+ + H2O2 + 2 iodide => 2 H2O + iodine | cytosol | 1.11.1.8 | TPO | -
MAR08543 | 3-iodo-L-tyrosine + iodine => 3,5-diiodo-L-tyrosine + H+ + iodide | cytosol | 1.11.1.8 | TPO | -
MAR08544 | iodine + tyrosine => 3-iodo-L-tyrosine + H+ + iodide | cytosol | 1.11.1.8 | TPO | -
MAR08533 | 2 2-carboxy-2,3-dihydro-5,6-dihydroxyindole + O2 => 2 H2O + 2 L-dopachrome | cytosol | 1.14.18.1 | TYR | - Closed in the default model.
MAR09733 | H+ + L-dopachrome => CO2 + 5,6-dihydroxyindole | cytosol | - | - | - Closed in the default model.
MAR09734 | O2 + 2 5,6-dihydroxyindole => 2 H2O + 2 indole-5,6-quinone | cytosol | 1.14.18.1 | TYR | - Closed in the default model.
MAR08540 | 5,6-dihydroxyindole-2-carboxylate + O2 + indole-5,6-quinone => H2O + eumelanin | cytosol | - | - | - Closed in the default model.
RE3198C | H+ + L-dopachrome + NADH => 2-carboxy-2,3-dihydro-5,6-dihydroxyindole + NAD+ | cytosol | - | - | 11744399 Closed in the default model.
L-Dopachrome Decarboxylation | H+ + L-dopachrome => CO2 + dopaminochrome | cytosol | - | - | 23683503 Closed in the default model.
Tyrosinase: 5, 6-Dihydroxyindole Oxygen Oxidoreductase | 2 dopaminochrome + O2 => 2 H2O + 2 indole-5,6-quinone | cytosol | 1.14.18.1 | TYR | 24548101 Closed in the default model.
Leukoaminochrome Autoxidation | leukoaminochrome + O2 => H2O2 + 2,3-Dihydro-1H-Indole-5,6-Dione | cytosol | - | - | 22966478 Closed in the default model.
Dt-Diaphorase: NADP Quinone Oxireductase | H+ + NADPH + 2,3-Dihydro-1H-Indole-5,6-Dione => leukoaminochrome + NADP+ | cytosol | - | NQO1 | 22966478 Closed in the default model.
Dt-Diaphorase: NAD Quinone Oxireductase | H+ + NADH + 2,3-Dihydro-1H-Indole-5,6-Dione => leukoaminochrome + NAD+ | cytosol | - | NQO1 | 22966478 Closed in the default model.
2, 3-Dihydro-1H-Indole-5, 6-Dione Tautomerization | 2,3-Dihydro-1H-Indole-5,6-Dione => dopaminochrome | cytosol | - | - | - Closed in the default model.
2, 3-Dihydro-1H-Indole-5, 6-Dione Glutathione Conjugation | GSH + 2,3-Dihydro-1H-Indole-5,6-Dione => 4-S-Glutathionyl-5,6-Dihydroxyindoline | cytosol | 2.5.1.18 | GSTM2 | 24548101 Closed in the default model.

Genes: HMGCL, DDC, AOC1, MAOB, AOC3, AOC2, MAOA, ALDH3B1, ALDH3A1, ALDH3B2, ALDH1A3, AOX1, TPO, SULT1A1, SULT1A2, SULT1A4, SULT1A3, DUOX1, DUOX2, ADHFE1, ADH6, ADH1A, ADH7, ADH1B, ADH5, ADH4, ADH1C, TYR, TH, GPT2, GPT, CHPF, CHSY1, CSGALNACT1, CSGALNACT2, CHSY3, AKR1A1, GGT5, NQO1, GSTM2